One subsystem of new_model_v2 (LewisLabUCSD/celegans_reconciliation), a genome-scale metabolic model of an organism or community that the file does not name: 10 reactions and 2 genes.

1. AAPSAS, EC 1.2.1.31
   H2O + Delta1-piperideine-6-carboxylate <-> L-2-Aminoadipate 6-semialdehyde  (mitochondrion)
   Genes: F01F1.6
   Note: Spontaneous reaction

2. AAPSAS, EC 1.2.1.31
   H2O + Delta1-piperideine-6-carboxylate <-> L-2-Aminoadipate 6-semialdehyde  (cytosol)
   Genes: F01F1.6
   Note: Spontaneous reaction

3. RXN_8162_m, EC 1.2.1.31
   2 H2O + Delta1-piperideine-6-carboxylate + Nicotinamide adenine dinucleotide <-> L-2-Aminoadipate + H+ + Nicotinamide adenine dinucleotide - reduced  (mitochondrion)
   Genes: F01F1.6
   Note: proteins: F01F1.6

4. 2-aminoadipate aminotransferase, EC 2.6.1.39
   2-Oxoglutarate + L-2-Aminoadipate <-> 2-Oxoadipate + L-glutamate  (mitochondrion)

5. RXN_8162_c, EC 1.2.1.31
   2 H2O + Nicotinamide adenine dinucleotide + Delta1-piperideine-6-carboxylate <-> proton + Nicotinamide adenine dinucleotide - reduced + L-2-Aminoadipate  (cytosol)
   Genes: F01F1.6
   Note: proteins: F01F1.6

6. 2-aminoadipate aminotransferase, EC 2.6.1.39
   2-Oxoglutarate + L-2-Aminoadipate <-> 2-Oxoadipate + L-glutamate  (cytosol)

7. Saccharopine dehydrogenase (NADP+, L-lysine forming), EC 1.5.1.8
   2-Oxoglutarate + 5 proton + L-lysine + Nicotinamide adenine dinucleotide phosphate - reduced -> H2O + saccharopine + Nicotinamide adenine dinucleotide phosphate  (cytosol)
   Genes: R02D3.1
   Note: proteins: R02D3.1

8. Saccharopine dehydrogenase (NAD+, L-glutamate forming), EC 1.5.1.9
   H2O + saccharopine + Nicotinamide adenine dinucleotide -> L-2-Aminoadipate 6-semialdehyde + 6 proton + L-glutamate + Nicotinamide adenine dinucleotide - reduced  (cytosol)
   Genes: R02D3.1
   Note: proteins: R02D3.1

9. Saccharopine dehydrogenase (NADP+, L-lysine forming), EC 1.5.1.8
   2-Oxoglutarate + 5 H+ + L-lysine + Nicotinamide adenine dinucleotide phosphate - reduced -> H2O + saccharopine + Nicotinamide adenine dinucleotide phosphate  (mitochondrion)
   Genes: R02D3.1
   Note: proteins: R02D3.1

10. Saccharopine dehydrogenase (NAD+, L-glutamate forming), EC 1.5.1.9
   H2O + saccharopine + Nicotinamide adenine dinucleotide -> L-2-Aminoadipate 6-semialdehyde + 6 H+ + L-glutamate + Nicotinamide adenine dinucleotide - reduced  (mitochondrion)
   Genes: R02D3.1
   Note: proteins: R02D3.1

Subsystem: lysine Metabolism